map00052 in an organism or community that the file does not name
Subsystem of Bacillota_E_sp_3 (MetabioinfomicsLab/Sanguineti_2025_code), a genome-scale metabolic model of an organism or community that the file does not name. It holds 31 reactions and 4 genes.

1. UTP:alpha-D-glucose-1-phosphate uridylyltransferase, EC 2.7.7.9
   UTP + Glucose-1-phosphate ⇌ PPi + UDP-glucose  (cytosol)
   Genes: mca_mca_bin_173119_contig_42417_1781_954

2. UDPglucose 4-epimerase, EC 5.1.3.2
   UDP-glucose ⇌ UDP-galactose  (cytosol)
   Genes: mca_mca_bin_173119_contig_133085_2014_1064

3. UDP-N-acetyl-D-glucosamine 4-epimerase, EC 5.1.3.2
   UDP-N-acetylglucosamine ⇌ UDP-N-acetyl-D-galactosamine  (cytosol)
   Genes: mca_mca_bin_173119_contig_133085_2014_1064

4. sucrose glucohydrolase, EC 3.2.1.20
   H2O + Sucrose → D-Glucose + D-Fructose  (cytosol)
   Genes: mca_mca_bin_173119_contig_68636_3409_4680

5. glycosyl hydrolase family 35 protein, EC 3.2.1.23
   H2O + Lactose-6-phosphate → Phosphate + LACT  (cytosol)
   Genes: mca_mca_bin_173119_contig_169127_139_2160

6. Lactose galactohydrolase, EC 3.2.1.108
   H2O + LACT → D-Glucose + Galactose  (cytosol)
   Genes: mca_mca_bin_173119_contig_169127_139_2160

7. Lactose galactohydrolase, EC 3.2.1.108
   H2O + LACT → Galactose + ALPHA-D-GLUCOSE  (cytosol)
   Genes: mca_mca_bin_173119_contig_169127_139_2160

8. Lactose galactohydrolase, EC 3.2.1.108
   H2O + LACT → beta D-Galactose + ALPHA-D-GLUCOSE  (cytosol)
   Genes: mca_mca_bin_173119_contig_169127_139_2160

9. Lactase, EC 3.2.1.108
   H2O + LACT → beta-D-Glucose + beta D-Galactose  (cytosol)
   Genes: mca_mca_bin_173119_contig_169127_139_2160

10. dTDPglucose 4-epimerase, EC 5.1.3.2
   dTDPglucose ⇌ dTDP-galactose  (cytosol)
   Genes: mca_mca_bin_173119_contig_133085_2014_1064

11. beta-D-Galactosyl-1,4-beta-D-glucosylceramide galactohydrolase, EC 3.2.1.23
   H2O + LacCer → beta D-Galactose + Glucocerebroside  (cytosol)
   Genes: mca_mca_bin_173119_contig_169127_139_2160

12. 3-Ketolactose galactohydrolase, EC 3.2.1.23
   H2O + 3-Ketolactose → beta-D-Glucose + 3-Keto-beta-D-galactose  (cytosol)
   Genes: mca_mca_bin_173119_contig_169127_139_2160

13. Gal-beta1->3GalNAc-beta1->4Gal-beta1->4Glc-beta1->1'Cer galactohydrolase, EC 3.2.1.23
   H2O + GA1 → Galactose + GA2  (cytosol)
   Genes: mca_mca_bin_173119_contig_169127_139_2160

14. Maltodextrin glucosidase (maltotriose), EC 3.2.1.20
   H2O + Amylotriose → Maltose + D-Glucose  (cytosol)
   Genes: mca_mca_bin_173119_contig_68636_3409_4680

15. maltose glucohydrolase, EC 3.2.1.20
   H2O + Maltose → 2 D-Glucose  (cytosol)
   Genes: mca_mca_bin_173119_contig_68636_3409_4680

16. glycosyl hydrolase family 35 protein, EC 3.2.1.23
   H2O + GM1 ⇌ Galactose + GM2  (cytosol)
   Genes: mca_mca_bin_173119_contig_169127_139_2160

17. Maltodextrin glucosidase (dextrin), EC 3.2.1.20
   5 H2O + Dextrin → 6 D-Glucose  (cytosol)
   Genes: mca_mca_bin_173119_contig_68636_3409_4680

18. beta-D-Galactosyl-1,4-beta-D-glucosylceramide galactohydrolase, EC 3.2.1.23
   H2O + LacCer → Galactose + Glucocerebroside  (cytosol)
   Genes: mca_mca_bin_173119_contig_169127_139_2160

19. D-Galactosyl-N-acetyl-D-galactosaminyl-(N-acetylneuraminyl)-D- galactosyl-D-glucosylceramide galactohydrolase, EC 3.2.1.23
   H2O + GM1 → Galactose + GM2  (cytosol)
   Genes: mca_mca_bin_173119_contig_169127_139_2160

20. maltose glucohydrolase, EC 3.2.1.20
   H2O + alpha-Maltose → 2 ALPHA-D-GLUCOSE  (cytosol)
   Genes: mca_mca_bin_173119_contig_68636_3409_4680

21. maltose glucohydrolase, EC 3.2.1.20
   H2O + beta-Maltose → 2 ALPHA-D-GLUCOSE  (cytosol)
   Genes: mca_mca_bin_173119_contig_68636_3409_4680

22. sucrose glucohydrolase, EC 3.2.1.20
   H2O + Sucrose → beta-D-Glucose + D-Fructose  (cytosol)
   Genes: mca_mca_bin_173119_contig_68636_3409_4680

23. sucrose glucohydrolase, EC 3.2.1.20
   H2O + Sucrose → D-Fructose + ALPHA-D-GLUCOSE  (cytosol)
   Genes: mca_mca_bin_173119_contig_68636_3409_4680

24. Lactose galactohydrolase, EC 3.2.1.108
   H2O + beta-Lactose → beta-D-Glucose + beta D-Galactose  (cytosol)
   Genes: mca_mca_bin_173119_contig_169127_139_2160

25. R06099, EC 3.2.1.23
   H2O + LacCer → Glucocerebroside + alpha-D-Galactose  (cytosol)
   Genes: mca_mca_bin_173119_contig_169127_139_2160

26. D-Galactosyl-N-acetyl-D-galactosaminyl-(N-acetylneuraminyl)-D- galactosyl-D-glucosylceramide galactohydrolase, EC 3.2.1.23
   H2O + GM1 → beta D-Galactose + GM2  (cytosol)
   Genes: mca_mca_bin_173119_contig_169127_139_2160

27. D-Galactosyl-N-acetyl-D-galactosaminyl-(N-acetylneuraminyl)-D- galactosyl-D-glucosylceramide galactohydrolase, EC 3.2.1.23
   H2O + GM1 → GM2 + alpha-D-Galactose  (cytosol)
   Genes: mca_mca_bin_173119_contig_169127_139_2160

28. Gal-beta1->3GalNAc-beta1->4Gal-beta1->4Glc-beta1->1'Cer galactohydrolase, EC 3.2.1.23
   H2O + GA1 → beta D-Galactose + GA2  (cytosol)
   Genes: mca_mca_bin_173119_contig_169127_139_2160

29. Gal-beta1->3GalNAc-beta1->4Gal-beta1->4Glc-beta1->1'Cer galactohydrolase, EC 3.2.1.23
   H2O + GA1 → GA2 + alpha-D-Galactose  (cytosol)
   Genes: mca_mca_bin_173119_contig_169127_139_2160

30. Lactose galactohydrolase, EC 3.2.1.108
   H2O + beta-Lactose → D-Glucose + Galactose  (cytosol)
   Genes: mca_mca_bin_173119_contig_169127_139_2160

31. maltodextrin glucosidase, EC 3.2.1.20
   3 H2O + Maltodextrin → 4 D-Glucose  (cytosol)
   Genes: mca_mca_bin_173119_contig_68636_3409_4680